Valine, leucine and isoleucine degradation - Eubacterium siraeum 70/3
KEGG pathway esu00280
Organism: Eubacterium siraeum 70/3 (Prokaryotes > Bacteria > Clostridia > unclassified Oscillospiraceae)
The steps and any description are KEGG's general ones. This genome's genes are matched to them by orthology.
Class: Metabolism > Amino acid metabolism

[Reactions]
* L-Leucine <=> 4-Methyl-2-oxopentanoate. L-Leucine + 2-Oxoglutarate <=> 4-Methyl-2-oxopentanoate + L-Glutamate (R01090, EC 2.6.1.42). Catalysed by branched-chain amino acid aminotransferase: EUS_00930.
* L-Valine <=> 3-Methyl-2-oxobutanoic acid. L-Valine + 2-Oxoglutarate <=> 3-Methyl-2-oxobutanoic acid + L-Glutamate (R01214, EC 2.6.1.42). Catalysed by branched-chain amino acid aminotransferase: EUS_00930.
* L-Isoleucine <=> (S)-3-Methyl-2-oxopentanoic acid. L-Isoleucine + 2-Oxoglutarate <=> (S)-3-Methyl-2-oxopentanoic acid + L-Glutamate (R02199, EC 2.6.1.42). Catalysed by branched-chain amino acid aminotransferase: EUS_00930.
